Cardiolipin Biosynthesis CL(i-13:0/i-22:0/a-13:0/i-13:0) (SMP0060198, PW061147)

Organism: Homo sapiens
Category: Disease

Reactions and transport:
1. NADH + Dihydroxyacetone phosphate + Hydrogen Ion => NAD + Glycerol 3-phosphate; enzyme: Glycerol-3-phosphate dehydrogenase [NAD(+)], cytoplasmic (GPD1)
2. Isotridecanoyl-CoA + Glycerol 3-phosphate => Coenzyme A + LPA(i-13:0/0:0); enzyme: Glycerol-3-phosphate acyltransferase 1, mitochondrial (GPAM)
3. LPA(i-13:0/0:0) + Isodocosanoyl-CoA => Coenzyme A + PA(i-13:0/i-22:0); enzyme: 1-acyl-sn-glycerol-3-phosphate acyltransferase epsilon (AGPAT5)
4. Cytidine triphosphate + PA(i-13:0/i-22:0) => CDP-DG(i-13:0/i-22:0) + Pyrophosphate; enzyme: Phosphatidate cytidylyltransferase 2 (CDS2); EC 2.7.7.41
5. CDP-DG(i-13:0/i-22:0) + Glycerol 3-phosphate => Cytidine monophosphate + PGP(i-13:0/i-22:0); enzyme: CDP-diacylglycerol--glycerol-3-phosphate 3-phosphatidyltransferase, mitochondrial (PGS1); EC 2.7.8.5
6. Water + PGP(i-13:0/i-22:0) => PG(i-13:0/i-22:0) + Phosphate; enzyme: Phosphatidylglycerophosphatase and protein-tyrosine phosphatase 1 (PTPMT1)
7. PG(i-13:0/i-22:0) + CDP-DG(a-13:0/i-13:0) => Cytidine monophosphate + CL(i-13:0/i-22:0/a-13:0/i-13:0); enzyme: Cardiolipin synthase (CRLS1)

Linked pathways:
Glycolysis via Dihydroxyacetone phosphate

Proteins:
Phosphatidate cytidylyltransferase 2 (CDS2, O95674); Cardiolipin synthase (CRLS1, Q9UJA2); CDP-diacylglycerol--glycerol-3-phosphate 3-phosphatidyltransferase, mitochondrial (PGS1, Q32NB8); Glycerol-3-phosphate acyltransferase 1, mitochondrial (GPAM, Q9HCL2); Glycerol-3-phosphate dehydrogenase [NAD(+)], cytoplasmic (GPD1, P21695); Phosphatidylglycerophosphatase and protein-tyrosine phosphatase 1 (PTPMT1, Q8WUK0); 1-acyl-sn-glycerol-3-phosphate acyltransferase epsilon (AGPAT5, Q9NUQ2)

Metabolites:
CDP-DG(a-13:0/i-13:0); CDP-DG(i-13:0/i-22:0); CL(i-13:0/i-22:0/a-13:0/i-13:0); Coenzyme A; Cytidine monophosphate; Cytidine triphosphate; Dihydroxyacetone phosphate; Glycerol 3-phosphate; Hydrogen Ion; Isodocosanoyl-CoA; Isotridecanoyl-CoA; LPA(i-13:0/0:0); NAD; NADH; PA(i-13:0/i-22:0); PG(i-13:0/i-22:0); PGP(i-13:0/i-22:0); Phosphate; Pyrophosphate; Water

Description:
Cardiolipin (CL) is an important component of the inner mitochondrial membrane where it constitutes about 20% of the total lipid composition. It is essential for the optimal function of numerous enzymes that are involved in mitochondrial energy metabolism. (Wikipedia) Cardiolipin biosynthesis occurs mainly in the mitochondria, but there also exists an alternative synthesis route for CDP-diacylglycerol that takes place in the endoplasmic reticulum. This second route may supplement this pathway. All membrane-localized enzymes are coloured dark green in the image. First, dihydroxyacetone phosphate (or glycerone phosphate) from glycolysis is used by the cytosolic enzyme glycerol-3-phosphate dehydrogenase [NAD(+)] to synthesize sn-glycerol 3-phosphate. Second, the mitochondrial outer membrane enzyme glycerol-3-phosphate acyltransferase esterifies an acyl-group to the sn-1 position of sn-glycerol 3-phosphate to form 1-acyl-sn-glycerol 3-phosphate (lysophosphatidic acid or LPA). Third, the enzyme 1-acyl-sn-glycerol-3-phosphate acyltransferase converts LPA into phosphatidic acid (PA or 1,2-diacyl-sn-glycerol 3-phosphate) by esterifying an acyl-group to the sn-2 position of the glycerol backbone. PA is then transferred to the inner mitochondrial membrane to continue cardiolipin synthesis. Fourth, magnesium-dependent phosphatidate cytidylyltransferase catalyzes the conversion of PA into CDP-diacylglycerol. Fifth, CDP-diacylglycerol--glycerol-3-phosphate 3-phosphatidyltransferase synthesizes phosphatidylglycerophosphate (PGP). Sixth, phosphatidylglycerophosphatase and protein-tyrosine phosphatase dephosphorylates PGP to form phosphatidylglycerol (PG). Last, cardiolipin synthase catalyzes the synthesis of cardiolipin by transferring a phosphatidyl group from a second CDP-diacylglycerol to PG. It requires a divalent metal cation cofactor. Newly synthesized cardiolipins undergo remodeling, a process carried out by the enzyme tafazzin. A mutated tafazzin gene disrupts this post-synthetic remodeling and causes Barth syndrome (BTHS), an X-linked human disease (PMID: 16973164). BTHS patients seem to lack acyl specificity and consequently, many potential cardiolipin species can exist (PMID: 16226238).

References:
PMID 16678169, PMID 21173190, PMID 22409430, PMID 18238778, PMID 16460752, PMID 24549054, PMID 7772607, PMID 14702039, PMID 17974005